Cardiolipin Biosynthesis CL(a-13:0/i-15:0/i-16:0/a-25:0) (SMP0046407, PW047313)

Organism: Homo sapiens
Category: Disease

Summary
Cardiolipin (CL) is an important component of the inner mitochondrial membrane where it constitutes about 20% of the total lipid composition. It is essential for the optimal function of numerous enzymes that are involved in mitochondrial energy metabolism. (Wikipedia) Cardiolipin biosynthesis occurs mainly in the mitochondria, but there also exists an alternative synthesis route for CDP-diacylglycerol that takes place in the endoplasmic reticulum. This second route may supplement this pathway. All membrane-localized enzymes are coloured dark green in the image. First, dihydroxyacetone phosphate (or glycerone phosphate) from glycolysis is used by the cytosolic enzyme glycerol-3-phosphate dehydrogenase [NAD(+)] to synthesize sn-glycerol 3-phosphate. Second, the mitochondrial outer membrane enzyme glycerol-3-phosphate acyltransferase esterifies an acyl-group to the sn-1 position of sn-glycerol 3-phosphate to form 1-acyl-sn-glycerol 3-phosphate (lysophosphatidic acid or LPA). Third, the enzyme 1-acyl-sn-glycerol-3-phosphate acyltransferase converts LPA into phosphatidic acid (PA or 1,2-diacyl-sn-glycerol 3-phosphate) by esterifying an acyl-group to the sn-2 position of the glycerol backbone. PA is then transferred to the inner mitochondrial membrane to continue cardiolipin synthesis. Fourth, magnesium-dependent phosphatidate cytidylyltransferase catalyzes the conversion of PA into CDP-diacylglycerol. Fifth, CDP-diacylglycerol--glycerol-3-phosphate 3-phosphatidyltransferase synthesizes phosphatidylglycerophosphate (PGP). Sixth, phosphatidylglycerophosphatase and protein-tyrosine phosphatase dephosphorylates PGP to form phosphatidylglycerol (PG). Last, cardiolipin synthase catalyzes the synthesis of cardiolipin by transferring a phosphatidyl group from a second CDP-diacylglycerol to PG. It requires a divalent metal cation cofactor. Newly synthesized cardiolipins undergo remodeling, a process carried out by the enzyme tafazzin. A mutated tafazzin gene disrupts this post-synthetic remodeling and causes Barth syndrome (BTHS), an X-linked human disease (PMID: 16973164). BTHS patients seem to lack acyl specificity and consequently, many potential cardiolipin species can exist (PMID: 16226238).

Proteins
Phosphatidate cytidylyltransferase 2 (CDS2, O95674); Cardiolipin synthase (CRLS1, Q9UJA2); CDP-diacylglycerol--glycerol-3-phosphate 3-phosphatidyltransferase, mitochondrial (PGS1, Q32NB8); Glycerol-3-phosphate acyltransferase 1, mitochondrial (GPAM, Q9HCL2); Glycerol-3-phosphate dehydrogenase [NAD(+)], cytoplasmic (GPD1, P21695); Phosphatidylglycerophosphatase and protein-tyrosine phosphatase 1 (PTPMT1, Q8WUK0); 1-acyl-sn-glycerol-3-phosphate acyltransferase epsilon (AGPAT5, Q9NUQ2)

Metabolites
Anteisotridecanoyl-CoA; CDP-DG(a-13:0/i-15:0); CDP-DG(i-16:0/a-25:0); CL(a-13:0/i-15:0/i-16:0/a-25:0); Coenzyme A; Cytidine monophosphate; Cytidine triphosphate; Dihydroxyacetone phosphate; Glycerol 3-phosphate; Hydrogen Ion; Isopentadecanoyl-CoA; LPA(a-13:0/0:0); NAD; NADH; PA(a-13:0/i-15:0); PG(a-13:0/i-15:0); PGP(a-13:0/i-15:0); Phosphate; Pyrophosphate; Water

Reactions
1. NADH + Dihydroxyacetone phosphate + Hydrogen Ion => NAD + Glycerol 3-phosphate; enzyme: Glycerol-3-phosphate dehydrogenase [NAD(+)], cytoplasmic (GPD1)
2. Anteisotridecanoyl-CoA + Glycerol 3-phosphate => Coenzyme A + LPA(a-13:0/0:0); enzyme: Glycerol-3-phosphate acyltransferase 1, mitochondrial (GPAM)
3. Isopentadecanoyl-CoA + LPA(a-13:0/0:0) => Coenzyme A + PA(a-13:0/i-15:0); enzyme: 1-acyl-sn-glycerol-3-phosphate acyltransferase epsilon (AGPAT5)
4. Cytidine triphosphate + PA(a-13:0/i-15:0) => CDP-DG(a-13:0/i-15:0) + Pyrophosphate; enzyme: Phosphatidate cytidylyltransferase 2 (CDS2); EC 2.7.7.41
5. CDP-DG(a-13:0/i-15:0) + Glycerol 3-phosphate => Cytidine monophosphate + PGP(a-13:0/i-15:0); enzyme: CDP-diacylglycerol--glycerol-3-phosphate 3-phosphatidyltransferase, mitochondrial (PGS1); EC 2.7.8.5
6. Water + PGP(a-13:0/i-15:0) => PG(a-13:0/i-15:0) + Phosphate; enzyme: Phosphatidylglycerophosphatase and protein-tyrosine phosphatase 1 (PTPMT1)
7. CDP-DG(i-16:0/a-25:0) + PG(a-13:0/i-15:0) => Cytidine monophosphate + CL(a-13:0/i-15:0/i-16:0/a-25:0); enzyme: Cardiolipin synthase (CRLS1)

Linked pathways
Glycolysis via Dihydroxyacetone phosphate

References
PMID 16678169, PMID 21173190, PMID 22409430, PMID 18238778, PMID 16460752, PMID 24549054, PMID 7772607, PMID 14702039, PMID 17974005